One subsystem of 31971.0 (lanl/friendlyNets), a genome-scale metabolic model of Amedibacillus dolichus: 3 reactions and 3 genes.
The model file names no subsystems; reactions are grouped by the subsystem or pathway that their identifiers have in BiGG, VMH, KEGG or MetaCyc, so a group may be only a fragment of its pathway.

1. pyridoxal-5'-phosphate phosphohydrolase, EC 3.1.3.74
   Pyridoxal phosphate + H2O -> Pyridoxal + Phosphate  (cytosol)
   Genes: WP_118365620.1

2. O-Phospho-4-hydroxy-L-threonine phospho-lyase (adding water), EC 4.2.3.1
   4-(Phosphonooxy)-threonine + H2O -> 4-Hydroxy-L-threonine + Phosphate  (cytosol)
   Genes: WP_040463833.1

3. O-Phospho-4-hydroxy-L-threonine:2-oxoglutarate aminotransferase, EC 2.6.1.52
   2-Oxoglutarate + 4-(Phosphonooxy)-threonine <-> 2-Oxo-3-hydroxy-4-phosphobutanoate + L-Glutamate  (cytosol)
   Genes: WP_118365548.1

Genes: WP_118365620.1, WP_040463833.1, WP_118365548.1

Subsystem: Vitamin B6 metabolism